2015_08_10_model (marichards/methanococcus): Methanogenesis
Organism: an organism or community that the file does not name
14 reactions and 100 genes.

1. 5-Methyl-5,6,7,8-tetrahydromethanopterin:2-mercaptoethanesulfonate, EC 2.1.1.86
   5-Methyl-H4MPT [cytosol] + CoM [cytosol] + 2 Na [cytosol] <-> Methyl_CoM [cytosol] + H4MPT [cytosol] + 2 Na [extracellular space]
   Genes: mmp1560 and mmp1561 and mmp1562 and mmp1563 and mmp1564 and mmp1565 and mmp1566 and mmp1567

2. Formylmethanofuran:5,6,7,8-tetrahydromethanopterin, EC 2.3.1.101
   Methanofuran + 5-Formyl-H4MPT <-> H + H4MPT + Formylmethanofuran  (cytosol)
   Genes: mmp1609

3. Formylmethanofuran:(NAD) oxidoreductase, EC 1.2.99.5
   H2O + Oxidizedferredoxin + Formylmethanofuran <-> H + CO2 + Reducedferredoxin + Methanofuran  (cytosol)
   Genes: (mmp1244 and mmp1245 and mmp1246 and mmp1247 and mmp1248 and (mmp1249 or mmp0070)) or (mmp0508 and mmp0509 and mmp0510 and (mmp0511 or mmp0512))

4. HdrABC
   Oxidizedferredoxin + CoM-S-S-CoB + 2 H2 <-> 2 H + Reducedferredoxin + CoM + HTP  (cytosol)
   Genes: ((mmp0825 and mmp0821 and mmp0822 and mmp0823 and mmp0824) or (mmp1697 and mmp1692 and mmp1693 and mmp1694 and mmp1695 and mmp1696)) and ((mmp1053 and mmp1054) or (mmp1155 and mmp1154))

5. Formate-utilizing heterodisulfide reductase
   2 Formate + Oxidizedferredoxin + CoM-S-S-CoB <-> 2 CO2 + Reducedferredoxin + CoM + HTP  (cytosol)
   Genes: ((mmp0825 or mmp1697) and ((mmp1053 and mmp1054) or (mmp1155 and mmp1154))) and ((mmp0138 and mmp0139) or (mmp1297 and mmp1298)) and (mmp1696 or mmp0821)

6. 2-(Methylthio)ethanesulfonate:N-(7-thioheptanoyl)-3-O-, EC 2.8.4.1
   Methyl_CoM + HTP <-> CoM-S-S-CoB + Methane  (cytosol)
   Genes: mmp1555 and mmp1556 and mmp1557 and mmp1558 and mmp1559

7. Eha/Ehb
   Oxidizedferredoxin [cytosol] + 2 Na [extracellular space] + H2 [cytosol] <-> 2 H [cytosol] + Reducedferredoxin [cytosol] + 2 Na [cytosol]
   Genes: (mmp1448 and mmp1449 and mmp1450 and mmp1451 and mmp1452 and mmp1453 and mmp1454 and mmp1455 and mmp1456 and mmp1457 and mmp1458 and mmp1459 and mmp1460 and mmp1461 and mmp1462 and mmp1463 and mmp1464 and mmp1465 and mmp1466 and mmp1467) or (mmp1621 and mmp1622 and mmp1623 and mmp1624 and mmp1625 and mmp1626 and mmp1627 and mmp1628 and mmp1629 and mmp1073 and mmp1074 and mmp1469 and mmp0400 and mmp1153)

8. ATP synthase:Sodium utilizing, EC 3.6.1.15, 3.6.1.3, 3.6.1.5
   H [cytosol] + Phosphate [cytosol] + ADP [cytosol] + 4 Na [extracellular space] <-> H2O [cytosol] + ATP [cytosol] + 4 Na [cytosol]
   Genes: mmp1038 and mmp1039 and mmp1040 and mmp1041 and mmp1042 and mmp1043 and mmp1044 and mmp1045 and mmp1046

9. Hydrogen:(acceptor) oxidoreductase, EC 1.12.98.1
   H2 + Coenzyme_F420 <-> Reduced_coenzyme_F420  (cytosol)
   Genes: (mmp1382 and mmp1383 and mmp1384 and mmp1385) or (mmp0817 and mmp0818 and mmp0819 and mmp0820)

10. 5,10-Methylenetetrahydromethanopterin:coenzyme-F420 oxidoreductase, EC 1.5.99.11
   Reduced_coenzyme_F420 + 5_10-Methylenetetrahydromethanopterin <-> 5-Methyl-H4MPT + Coenzyme_F420  (cytosol)
   Genes: mmp0058

11. 5,10-Methylenetetrahydromethanopterin:coenzyme-F420 oxidoreductase, EC 1.5.99.9
   H + Coenzyme_F420 + 5_10-Methylenetetrahydromethanopterin <-> Reduced_coenzyme_F420 + 5_10-Methenyltetrahydromethanopterin  (cytosol)
   Genes: mmp0372

12. 5,10-Methenyltetrahydromethanopterin 10-hydrolase (decyclizing), EC 3.5.4.27
   H2O + 5_10-Methenyltetrahydromethanopterin <-> H + 5-Formyl-H4MPT  (cytosol)
   Genes: mmp1191

13. Hydrogen:5,10-methenyltetrahydromethanopterin oxidoreductase, EC 1.12.98.2
   H2 + 5_10-Methenyltetrahydromethanopterin <-> H + 5_10-Methylenetetrahydromethanopterin  (cytosol)
   Genes: mmp0127

14. Formate dehydrogenase
   H + Formate + Coenzyme_F420 -> CO2 + Reduced_coenzyme_F420  (cytosol)
   Genes: (mmp0138 and mmp0139) or (mmp1297 and mmp1298)

Genes: mmp1560, mmp1561, mmp1562, mmp1563, mmp1564, mmp1565, mmp1566, mmp1567, mmp1244, mmp1245, mmp1246, mmp1247, mmp1248, mmp1249, mmp0070, mmp0508, mmp0509, mmp0510, mmp0511, mmp0512, mmp1382, mmp1383, mmp1384, mmp1385, mmp0817, mmp0818, mmp0819, mmp0820, mmp0058, mmp1555, mmp1556, mmp1557, mmp1558, mmp1559, mmp1191, mmp0372, mmp1609, mmp0825, mmp0821, mmp0822, mmp0823, mmp0824, mmp1697, mmp1692, mmp1693, mmp1694, mmp1695, mmp1696, mmp1053, mmp1054, mmp1155, mmp1154, mmp1448, mmp1449, mmp1450, mmp1451, mmp1452, mmp1453, mmp1454, mmp1455, mmp1456, mmp1457, mmp1458, mmp1459, mmp1460, mmp1461, mmp1462, mmp1463, mmp1464, mmp1465, mmp1466, mmp1467, mmp1621, mmp1622, mmp1623, mmp1624, mmp1625, mmp1626, mmp1627, mmp1628, mmp1629, mmp1073, mmp1074, mmp1469, mmp0400, mmp1153, mmp0127, mmp1038, mmp1039, mmp1040, mmp1041, mmp1042, mmp1043, mmp1044, mmp1045, mmp1046, mmp0138, mmp0139, mmp1297, mmp1298